One subsystem of AGORA2 Salmonella enterica subsp enterica serovar Montevideo str CT 02035320, a genome-scale metabolic model of Salmonella enterica subsp enterica serovar Montevideo str CT 02035320, version 2.01: 36 reactions and 38 genes.

reaction | equation | compartment | EC | gene rule | PMID
6-phospho-beta-glucosidase | Water + Salicin 6-phosphate => 2-(Hydroxymethyl)phenol + D-Glucose 6-phosphate | cytosol | 3.2.1.86 | QX46_RS06425 | -
alpha-D-Glucose 6-phosphate ketol-isomerase | D-Glucose 6-phosphate <=> beta-D-glucose 6-phosphate | cytosol | 5.3.1.9 | QX46_RS18530 | -
beta-D-Glucose 6-phosphate ketol-isomerase | beta-D-glucose 6-phosphate <=> D-Fructose 6-phosphate | cytosol | 5.3.1.9 | QX46_RS18530 | -
Phosphofructokinase | ATP + D-Fructose 6-phosphate => ADP + D-Fructose 1,6-bisphosphate + proton | cytosol | 2.7.1.11 | 984242.3.1831_23.peg or 984242.3.2291_22.peg | -
Fructose-Bisphosphate Aldolase | D-Fructose 1,6-bisphosphate <=> Dihydroxyacetone phosphate + Glyceraldehyde 3-phosphate | cytosol | 4.1.2.13 | 984242.3.1298_5.peg or 984242.3.2578_5.peg or 984242.3.2977_4.peg | -
Triose-Phosphate Isomerase | Dihydroxyacetone phosphate <=> Glyceraldehyde 3-phosphate | cytosol | 5.3.1.1 | 984242.3.2310_45.peg | -
Glyceraldehyde-3-Phosphate Dehydrogenase | Glyceraldehyde 3-phosphate + Nicotinamide adenine dinucleotide + hydrogenphosphate <=> 3-Phospho-D-glyceroyl phosphate + proton + Nicotinamide adenine dinucleotide - reduced | cytosol | 1.2.1.12, 1.2.1.59 | - | -
Acylphosphatase | 3-Phospho-D-glyceroyl phosphate + Water => 3-Phospho-D-glycerate + proton + hydrogenphosphate | cytosol | 3.6.1.7 | QX46_RS14090 | -
Phosphoglycerate Kinase | 3-Phospho-D-glycerate + ATP <=> 3-Phospho-D-glyceroyl phosphate + ADP | cytosol | 2.7.2.3 | 984242.3.1297_30.peg | -
D-Glyceraldehyde-3-phosphate:NADP+ oxidoreductase(phosphorylating) | Glyceraldehyde 3-phosphate + Nicotinamide adenine dinucleotide phosphate + hydrogenphosphate <=> 3-Phospho-D-glyceroyl phosphate + proton + Nicotinamide adenine dinucleotide phosphate - reduced | cytosol | 1.2.1.13, 1.2.1.59 | 984242.3.3449_12.peg | -
Phosphoglycerate Mutase | D-Glycerate 2-phosphate <=> 3-Phospho-D-glycerate | cytosol | 5.4.2.1, 5.4.2.11, 5.4.2.12 | 984242.3.2661_33.peg or 984242.3.3948_33.peg | -
Fructose-Bisphosphatase | D-Fructose 1,6-bisphosphate + Water => D-Fructose 6-phosphate + hydrogenphosphate | cytosol | 3.1.3.11 | 984242.3.1288_10.peg or 984242.3.2314_10.peg or 984242.3.3575_8.peg | -
Glucose-6-Phosphate Isomerase | D-Glucose 6-phosphate <=> D-Fructose 6-phosphate | cytosol | 5.3.1.9 | 984242.3.3782_27.peg | -
Phosphoglucomutase | D-Glucose 1-phosphate <=> D-Glucose 6-phosphate | cytosol | 5.4.2.2, 5.4.2.5, 5.4.2.8 | QX46_RS04605 | -
Salicin 6 phosphate glucohydrolase | Water + Salicin 6-phosphate => 2-(Hydroxymethyl)phenol + beta-D-glucose 6-phosphate | cytosol | 3.2.1.86 | QX46_RS06425 | -
Arbutin 6-phosphate glucohydrolase | Arbutin 6-phosphate + Water => D-Glucose 6-phosphate + Hydroquinone | cytosol | 3.2.1.86 | QX46_RS06425 | -
Arbutin 6-phosphate glucohydrolase | Arbutin 6-phosphate + Water => beta-D-glucose 6-phosphate + Hydroquinone | cytosol | 3.2.1.86 | QX46_RS06425 | -
alcohol dehydrogenase (ethanol) | Ethanol + Nicotinamide adenine dinucleotide <=> Acetaldehyde + proton + Nicotinamide adenine dinucleotide - reduced | cytosol | 1.1.1.1, 1.1.1.71 | QX46_RS09980 or QX46_RS12870 or QX46_RS09800 or QX46_RS17145 | -
Aldehyde Dehydrogenase (Acetaldehyde, NAD) | Acetaldehyde + Water + Nicotinamide adenine dinucleotide => Acetate + 2 proton + Nicotinamide adenine dinucleotide - reduced | cytosol | 1.2.1.3, 1.2.1.5 | QX46_RS06040 | -
Acetyl Coenzyme A Synthetase | Acetate + ATP + Coenzyme A => Acetyl-CoA + AMP + Diphosphate | cytosol | 6.2.1.1 | QX46_RS18255 | -
pyruvate dehydrogenase (dihydrolipoamide) reversible | S-Acetyldihydrolipoamide + Coenzyme A <=> Acetyl-CoA + dihydrolipoamide | cytosol | 2.3.1.12 | QX46_RS20190 | -
pyruvate dehydrogenase (dihydrolipoamide dehydrogenase) | dihydrolipoamide + Nicotinamide adenine dinucleotide => proton + lipoamide + Nicotinamide adenine dinucleotide - reduced | cytosol | 1.8.1.4 | QX46_RS04005 | -
Thiamin diphosphate carboxylase | Acetaldehyde + Thiamine diphosphate <=> Hydroxy ethyl Thiamin diphosphate | cytosol | - | QX46_RS21125 | -
6-phospho-beta-glucosidase | 6-Phospho-beta-D-glucosyl-(1,4)-D-glucose + Water => D-Glucose 6-phosphate + D-glucose | cytosol | 3.2.1.86 | QX46_RS06425 | -
aldose 1-epimerase (glucose), reversible | beta D-glucose <=> D-glucose | cytosol | 5.1.3.3 | QX46_RS13030 | -
Hexokinase (D-Glucose:ATP) | ATP + D-glucose => ADP + D-Glucose 6-phosphate + proton | cytosol | 2.7.1.1, 2.7.1.2 | QX46_RS21135 | -
Enolase | D-Glycerate 2-phosphate <=> Water + Phosphoenolpyruvate | cytosol | 4.2.1.11 | 984242.3.1420_3.peg | -
Pyruvate Kinase | ADP + proton + Phosphoenolpyruvate => ATP + Pyruvate | cytosol | 2.7.1.40 | 984242.3.1782_36.peg or 984242.3.196_36.peg | -
L-Lactate Dehydrogenase | L-lactate + Nicotinamide adenine dinucleotide <=> proton + Nicotinamide adenine dinucleotide - reduced + Pyruvate | cytosol | 1.1.1.27 | QX46_RS12200 | -
phosphoenolpyruvate synthase | ATP + Water + Pyruvate => AMP + 2 proton + Phosphoenolpyruvate + hydrogenphosphate | cytosol | 2.7.9.2 | QX46_RS08820 | -
fructose-1-phosphate kinase | ATP + D-Fructose 1-phosphate => ADP + D-Fructose 1,6-bisphosphate + proton | cytosol | 2.7.1.56 | QX46_RS14905 and unknown gene | -
Glucose-1-phosphatase, irreversible | D-Glucose 1-phosphate + Water => D-glucose + hydrogenphosphate | cytosol | - | QX46_RS14265 | -
glucose-1-phosphate adenylyltransferase | ATP + D-Glucose 1-phosphate + proton => ADP alpha-D-glucoside(2-) + Diphosphate | cytosol | 2.7.7.27 | unknown gene and QX46_RS02230 | -
ATPD-glucose 6-phosphotransferase | ATP + beta D-glucose => ADP + beta-D-glucose 6-phosphate + proton | cytosol | 2.7.1.1 | QX46_RS21135 | -
Phosphofructokinase | ATP + D-Tagatose 6-phosphate => ADP + proton + D-Tagatose 1,6-biphosphate | cytosol | 2.7.1.11 | (QX46_RS14905 and unknown gene) or QX46_RS11180 | -
D-Glyceraldehyde:NAD+ Oxidoreductase Ec:1.2.1.3 | D-Glyceraldehyde + Water + Nicotinamide adenine dinucleotide <=> D-glycerate + 2 proton + Nicotinamide adenine dinucleotide - reduced | cytosol | 1.2.1.3 | QX46_RS06040 | -

Subsystem: Glycolysis/gluconeogenesis